One subsystem of AGORA2 Staphylococcus aureus M0944, a genome-scale metabolic model of Staphylococcus aureus M0944, version 2.01: 9 reactions and 8 genes.

1. acetyl-CoA C-acyltransferase (butanoyl-CoA) (r), EC 2.3.1.16
   Acetyl-CoA + Butanoyl-CoA <-> 3-Oxohexanoyl-CoA + CoA  (cytosol)
   Genes: (U3S_RS03770 or U3S_RS05500 or U3S_RS04405) or (U3S_RS05500 or U3S_RS04405)
   MetaNetX MNXR343

2. acetyl-CoA C-acyltransferase (hexanoyl-CoA) (r), EC 2.3.1.16
   Acetyl-CoA + Hexanoyl-CoA (n-C6:0CoA) <-> 3-Oxooctanoyl-CoA + CoA  (cytosol)
   Genes: U3S_RS03770 or U3S_RS05500 or U3S_RS04405
   MetaNetX MNXR344

3. acetyl-CoA C-acyltransferase (octanoyl-CoA) (r), EC 2.3.1.16
   Acetyl-CoA + Octanoyl-CoA (n-C8:0CoA) <-> 3-Oxodecanoyl-CoA + CoA  (cytosol)
   Genes: U3S_RS03770 or U3S_RS04405 or U3S_RS05500
   MetaNetX MNXR345

4. acetyl-CoA C-acyltransferase (decanoyl-CoA) (r), EC 2.3.1.16
   Acetyl-CoA + Decanoyl-CoA (n-C10:0CoA) <-> 3-Oxododecanoyl-CoA + CoA  (cytosol)
   Genes: U3S_RS03770 or U3S_RS04405 or U3S_RS05500
   MetaNetX MNXR346

5. acetyl-CoA C-acyltransferase (dodecanoyl-CoA) (r), EC 2.3.1.16
   Acetyl-CoA + Dodecanoyl-CoA (n-C12:0CoA) <-> 3-Oxotetradecanoyl-CoA + CoA  (cytosol)
   Genes: U3S_RS05500 or U3S_RS04405 or U3S_RS03770
   MetaNetX MNXR347

6. acetyl-CoA C-acyltransferase (tetradecanoyl-CoA) (r), EC 2.3.1.16
   Acetyl-CoA + Tetradecanoyl-CoA (n-C14:0CoA) <-> 3-oxopalmitoyl-CoA(4-) + CoA  (cytosol)
   Genes: U3S_RS05500 or U3S_RS04405 or U3S_RS03770
   MetaNetX MNXR348

7. Acetyl Coenzyme A Carboxylase, EC 6.4.1.2
   Acetyl-CoA + ATP + Bicarbonate -> ADP + H+ + Malonyl-CoA + phosphate  (cytosol)
   Genes: U3S_RS10765 or U3S_RS10770
   Rhea 11311; KEGG R00742; MetaNetX MNXR95219

8. Malonyl Coenzyme A-Acp Transacylase, EC 2.3.1.85
   acyl carrier protein + Malonyl-CoA <-> CoA + Malonyl-[acyl-carrier protein]  (cytosol)
   Genes: U3S_RS08455
   MetaNetX MNXR35619

9. Acetyl Coenzyme A Acp Transacylase, EC 2.3.1.38
   acyl carrier protein + Acetyl-CoA <-> Acetyl-ACP + CoA  (cytosol)
   Genes: U3S_RS07160 and U3S_RS07155
   MetaNetX MNXR35617

Subsystem: Fatty acid oxidation